Cardiolipin Biosynthesis CL(18:2(9Z,12Z)/22:5(4Z,7Z,10Z,13Z,16Z)/22:5(4Z,7Z,10Z,13Z,16Z)/18:2(9Z,12Z)) (SMP0029490, PW030367)

Organism: Homo sapiens
Category: Metabolite Pathway / Metabolic

Summary:
Cardiolipin (CL) is an important component of the inner mitochondrial membrane where it constitutes about 20% of the total lipid composition. It is essential for the optimal function of numerous enzymes that are involved in mitochondrial energy metabolism. (Wikipedia) Cardiolipin biosynthesis occurs mainly in the mitochondria, but there also exists an alternative synthesis route for CDP-diacylglycerol that takes place in the endoplasmic reticulum. This second route may supplement this pathway. All membrane-localized enzymes are coloured dark green in the image. First, dihydroxyacetone phosphate (or glycerone phosphate) from glycolysis is used by the cytosolic enzyme glycerol-3-phosphate dehydrogenase [NAD(+)] to synthesize sn-glycerol 3-phosphate. Second, the mitochondrial outer membrane enzyme glycerol-3-phosphate acyltransferase esterifies an acyl-group to the sn-1 position of sn-glycerol 3-phosphate to form 1-acyl-sn-glycerol 3-phosphate (lysophosphatidic acid or LPA). Third, the enzyme 1-acyl-sn-glycerol-3-phosphate acyltransferase converts LPA into phosphatidic acid (PA or 1,2-diacyl-sn-glycerol 3-phosphate) by esterifying an acyl-group to the sn-2 position of the glycerol backbone. PA is then transferred to the inner mitochondrial membrane to continue cardiolipin synthesis. Fourth, magnesium-dependent phosphatidate cytidylyltransferase catalyzes the conversion of PA into CDP-diacylglycerol. Fifth, CDP-diacylglycerol--glycerol-3-phosphate 3-phosphatidyltransferase synthesizes phosphatidylglycerophosphate (PGP). Sixth, phosphatidylglycerophosphatase and protein-tyrosine phosphatase dephosphorylates PGP to form phosphatidylglycerol (PG). Last, cardiolipin synthase catalyzes the synthesis of cardiolipin by transferring a phosphatidyl group from a second CDP-diacylglycerol to PG. It requires a divalent metal cation cofactor.

Proteins:
Phosphatidate cytidylyltransferase 2 (CDS2, O95674); Cardiolipin synthase (CRLS1, Q9UJA2); CDP-diacylglycerol--glycerol-3-phosphate 3-phosphatidyltransferase, mitochondrial (PGS1, Q32NB8); Glycerol-3-phosphate acyltransferase 1, mitochondrial (GPAM, Q9HCL2); Glycerol-3-phosphate dehydrogenase [NAD(+)], cytoplasmic (GPD1, P21695); Phosphatidylglycerophosphatase and protein-tyrosine phosphatase 1 (PTPMT1, Q8WUK0); 1-acyl-sn-glycerol-3-phosphate acyltransferase epsilon (AGPAT5, Q9NUQ2)

Metabolites:
CDP-DG(18:2(9Z,12Z)/22:5(4Z,7Z,10Z,13Z,16Z)); CDP-DG(22:5(4Z,7Z,10Z,13Z,16Z)/18:2(9Z,12Z)); CL(18:2(9Z,12Z)/22:5(4Z,7Z,10Z,13Z,16Z)/22:5(4Z,7Z,10Z,13Z,16Z)/18:2(9Z,12Z)); Coenzyme A; Cytidine monophosphate; Cytidine triphosphate; Dihydroxyacetone phosphate; Glycerol 3-phosphate; Hydrogen Ion; LPA(18:2(9Z,12Z)/0:0); Linoleoyl-CoA; NAD; NADH; Osbondoyl-CoA; PA(18:2(9Z,12Z)/22:5(4Z,7Z,10Z,13Z,16Z)); PG(18:2(9Z,12Z)/22:5(4Z,7Z,10Z,13Z,16Z)); PGP(18:2(9Z,12Z)/22:5(4Z,7Z,10Z,13Z,16Z)); Phosphate; Pyrophosphate; Water

Steps:
1. NADH + Dihydroxyacetone phosphate + Hydrogen Ion => NAD + Glycerol 3-phosphate; catalyst: Glycerol-3-phosphate dehydrogenase [NAD(+)], cytoplasmic (GPD1)
2. Linoleoyl-CoA + Glycerol 3-phosphate => Coenzyme A + LPA(18:2(9Z,12Z)/0:0); catalyst: Glycerol-3-phosphate acyltransferase 1, mitochondrial (GPAM)
3. Osbondoyl-CoA + LPA(18:2(9Z,12Z)/0:0) => Coenzyme A + PA(18:2(9Z,12Z)/22:5(4Z,7Z,10Z,13Z,16Z)); catalyst: 1-acyl-sn-glycerol-3-phosphate acyltransferase epsilon (AGPAT5)
4. PA(18:2(9Z,12Z)/22:5(4Z,7Z,10Z,13Z,16Z)) + Cytidine triphosphate => CDP-DG(18:2(9Z,12Z)/22:5(4Z,7Z,10Z,13Z,16Z)) + Pyrophosphate; catalyst: Phosphatidate cytidylyltransferase 2 (CDS2); EC 2.7.7.41
5. CDP-DG(18:2(9Z,12Z)/22:5(4Z,7Z,10Z,13Z,16Z)) + Glycerol 3-phosphate => Cytidine monophosphate + PGP(18:2(9Z,12Z)/22:5(4Z,7Z,10Z,13Z,16Z)); catalyst: CDP-diacylglycerol--glycerol-3-phosphate 3-phosphatidyltransferase, mitochondrial (PGS1); EC 2.7.8.5
6. Water + PGP(18:2(9Z,12Z)/22:5(4Z,7Z,10Z,13Z,16Z)) => PG(18:2(9Z,12Z)/22:5(4Z,7Z,10Z,13Z,16Z)) + Phosphate; catalyst: Phosphatidylglycerophosphatase and protein-tyrosine phosphatase 1 (PTPMT1)
7. PG(18:2(9Z,12Z)/22:5(4Z,7Z,10Z,13Z,16Z)) + CDP-DG(22:5(4Z,7Z,10Z,13Z,16Z)/18:2(9Z,12Z)) => Cytidine monophosphate + CL(18:2(9Z,12Z)/22:5(4Z,7Z,10Z,13Z,16Z)/22:5(4Z,7Z,10Z,13Z,16Z)/18:2(9Z,12Z)); catalyst: Cardiolipin synthase (CRLS1)

Linked pathways:
Glycolysis via Dihydroxyacetone phosphate

References:
PMID 16678169, PMID 21173190, PMID 22409430, PMID 18238778, PMID 16460752, PMID 24549054, PMID 7772607, PMID 14702039, PMID 17974005